One subsystem of 1759399.3 (emmamglass/PATHGENN), a genome-scale metabolic model of Streptococcus sp. A12: 3 reactions and 3 genes.
The model file names no subsystems; reactions are grouped by the subsystem or pathway that their identifiers have in BiGG, VMH, KEGG or MetaCyc, so a group may be only a fragment of its pathway.
Identifiers like stra:ATM98_06370 are KEGG genes, often of other species, which seem to stand in for this genome's matching genes.

1. R06099, EC 3.2.1.23
   LacCer + H2O <=> alpha-D-Galactose + Glucocerebroside  (cytosol)
   Genes: stra:ATM98_06370

2. Sphinganine Nadp 3 Oxidoreductase, EC 1.1.1.102
   Sphinganine + NADP <=> 3-Dehydrosphinganine + NADPH + H+  (cytosol)
   Genes: dol:Dole_2194

3. Sulfatide sulfohydrolase, EC 3.1.6.1, 3.1.6.8
   Sulfatide + H2O <=> Cerebroside + Sulfate + H+  (cytosol)
   Genes: vir:X953_15095

Subsystem: Sphingolipid metabolism